Ascorbate and aldarate metabolism in Limosilactobacillus fermentum
Subsystem of Lactobacillus fermentum strain SNUV175 (Tjmoutinho/Lactobacillus), a genome-scale metabolic model of Limosilactobacillus fermentum. It holds 3 reactions and 3 genes.
The model file names no subsystems; reactions are grouped by the subsystem or pathway that their identifiers have in BiGG, VMH, KEGG or MetaCyc, so a group may be only a fragment of its pathway.

reaction | equation | compartment | EC | gene rule | PMID
galactarate hydro-lyase (5-dehydro-4-deoxy-D-glucarate-forming) | D-Mucic acid => H2O + 5-Dehydro-4-deoxy-D-glucarate | cytosol | 4.2.1.42 | 1613_._127_._peg_._1637 | -
L-ascorbate 6-phosphate lactonase | H2O + L-Ascorbate 6-phosphate => 3-keto-L-gulonate-6-phosphate | cytosol | 3.1.1.- | 1613_._127_._peg_._1183 | -
rxn07493 | Phosphate + H+ + GDP-L-galactose <=> GDP + L-Galactose 1-phosphate | cytosol | 2.7.7.-, 2.7.7.69 | 1613_._127_._peg_._2231 | -

Genes: 1613_._127_._peg_._1637, 1613_._127_._peg_._1183, 1613_._127_._peg_._2231